tRNA Charging in an organism or community that the file does not name
Subsystem of target_model_Cluster29_nrps (kaist-sbml/gem), a genome-scale metabolic model of an organism or community that the file does not name. It holds 18 reactions and 25 genes.

1. Alanyl-tRNA synthetase, EC 6.1.1.7
   L-Alanine + tRNA(Ala) + ATP → AMP + Diphosphate + L-Alanyl-tRNA(Ala)  (cytoplasm)
   Genes: SVEN_RS05360

2. Arginyl-tRNA synthetase, EC 6.1.1.19
   L-Arginine + ATP + tRNA(Arg) → AMP + Diphosphate + L-Arginyl-tRNA(Arg)  (cytoplasm)
   Genes: SVEN_RS15700

3. Aspartyl-tRNA synthetase, EC 6.1.1.12, 6.1.1.23
   tRNA(Asp) + L-Aspartate + ATP → AMP + Diphosphate + L-Aspartyl-tRNA(Asp)  (cytoplasm)
   Genes: SVEN_RS17605

4. Cysteinyl-tRNA synthetase, EC 6.1.1.15, 6.1.1.16
   L-Cysteine + ATP + tRNA(Cys) → AMP + L-Cysteinyl-tRNA(Cys) + Diphosphate  (cytoplasm)
   Genes: SVEN_RS06150 or SVEN_RS19700

5. Glycyl-tRNA synthetase, EC 6.1.1.14
   Glycine + tRNA(Gly) + ATP → AMP + Diphosphate + Glycyl-tRNA(Gly)  (cytoplasm)
   Genes: SVEN_RS11285 or SVEN_RS11290

6. Histidyl-tRNA synthetase, EC 6.1.1.21
   tRNA(His) + L-Histidine + ATP → AMP + L-Histidyl-tRNA(His) + Diphosphate  (cytoplasm)
   Genes: SVEN_RS05395

7. Isoleucyl-tRNA synthetase, EC 6.1.1.5
   L-Isoleucine + tRNA(Ile) + ATP → AMP + Diphosphate + L-Isoleucyl-tRNA(Ile)  (cytoplasm)
   Genes: SVEN_RS08505

8. Leucyl-tRNA synthetase, EC 6.1.1.4
   L-Leucine + tRNA(Leu) + ATP → L-Leucyl-tRNA(Leu) + AMP + Diphosphate  (cytoplasm)
   Genes: SVEN_RS11570

9. Lysyl-tRNA synthetase, EC 6.1.1.6
   tRNA(Lys) + ATP + L-Lysine → AMP + Diphosphate + L-Lysine-tRNA (Lys)  (cytoplasm)
   Genes: SVEN_RS15695 or SVEN_RS09005 or SVEN_RS16075

10. Methionyl-tRNA synthetase, EC 6.1.1.10
   tRNA(Met) + L-Methionine + ATP → AMP + L-Methionyl-tRNA (Met) + Diphosphate  (cytoplasm)
   Genes: SVEN_RS17565

11. Methionyl-tRNA formyltransferase, EC 2.1.2.9
   L-Methionyl-tRNA (Met) + 10-Formyltetrahydrofolate → N-Formylmethionyl-tRNA + 5,6,7,8-Tetrahydrofolate + H+  (cytoplasm)
   Genes: SVEN_RS34940 or SVEN_RS05195

12. Phenylalanyl-tRNA synthetase, EC 6.1.1.20
   L-Phenylalanine + ATP + tRNA(Phe) → AMP + L-Phenylalanyl-tRNA(Phe) + Diphosphate  (cytoplasm)
   Genes: SVEN_RS05815 and SVEN_RS05820

13. Prolyl-tRNA synthetase, EC 6.1.1.15
   L-Proline + tRNA(Pro) + ATP → AMP + L-Prolyl-tRNA(Pro) + Diphosphate  (cytoplasm)
   Genes: SVEN_RS26570

14. Seryl-tRNA synthetase, EC 6.1.1.11
   ATP + tRNA(Ser) + L-Serine → AMP + Diphosphate + L-Seryl-tRNA(Ser)  (cytoplasm)
   Genes: SVEN_RS18450

15. Threonyl-tRNA synthetase, EC 6.1.1.3
   tRNA(Thr) + L-Threonine + ATP → AMP + L-Threonyl-tRNA(Thr) + Diphosphate  (cytoplasm)
   Genes: SVEN_RS05505

16. Tryptophanyl-tRNA synthetase, EC 6.1.1.2
   tRNA(Trp) + L-Tryptophan + ATP → AMP + L-Tryptophanyl-tRNA(Trp) + Diphosphate  (cytoplasm)
   Genes: SVEN_RS22410 or SVEN_RS15805

17. tyrosyl-tRNA synthetase, EC 6.1.1.1
   tRNA(Tyr) + L-Tyrosine + ATP → AMP + L-Tyrosyl-tRNA(Tyr) + Diphosphate  (cytoplasm)
   Genes: SVEN_RS07135

18. Valyl-tRNA synthetase, EC 6.1.1.9
   tRNA(Val) + L-Valine + ATP → AMP + Diphosphate + L-Valyl-tRNA(Val)  (cytoplasm)
   Genes: SVEN_RS08505 or SVEN_RS11810